Phenylalanine metabolism in Escherichia coli DEC12D
Subsystem of AGORA2 Escherichia coli DEC12D, a genome-scale metabolic model of Escherichia coli DEC12D, version 2.01. It holds 34 reactions and 40 genes.

- 3-hydroxycinnamic acid + H+ + NADH + O2 → 2,3-dihydroxicinnamic acid + H2O + NAD+ in the cytosol. 3-hydroxycinnamate hydroxylase (EC 1.14.13.-), encoded by BC90_RS23115. MetaNetX MNXR156.
- 2,3-dihydroxicinnamic acid + O2 → H+ + 2-hydroxy-6-ketononatrienedioate in the cytosol. 2,3-dihydroxycinnamate 1,2-dioxygenase (EC 1.13.11.16), encoded by BC90_RS23110. MetaNetX MNXR1547.
- H2O + 2-hydroxy-6-ketononatrienedioate → Fumarate + H+ + 2-Oxopent-4-enoate in the cytosol. 2-hydroxy-6-ketononotrienedioate hydrolase (EC 3.7.1.14), encoded by BC90_RS23105. MetaNetX MNXR79300.
- H2O + 2-Oxopent-4-enoate → 4-Hydroxy-2-oxopentanoate in the cytosol. 2-oxopent-4-enoate hydratase (EC 4.2.1.80), encoded by BC90_RS23100 or WP_000160720.1. MetaNetX MNXR69594.
- 4-Hydroxy-2-oxopentanoate → Acetaldehyde + Pyruvate in the cytosol. 4-hydroxy-2-oxopentanoate aldolase (EC 4.1.3.39), encoded by (WP_001013499.1 or BC90_RS23090) or (BC90_RS23090 or WP_001013499.1). MetaNetX MNXR2997.
- 3-(3-hydroxy-phenyl)propionate + H+ + NADH + O2 → 3-(2,3-Dihydroxyphenyl)propanoate + H2O + NAD+ in the cytosol. 3-(3-hydroxy-phenyl)propionate hydroxylase (EC 1.14.13.-), encoded by BC90_RS23115. MetaNetX MNXR162.
- 3-(2,3-Dihydroxyphenyl)propanoate + O2 → H+ + 2-Hydroxy-6-oxonona-2,4-diene-1,9-dioate in the cytosol. 2,3-dihydroxypheylpropionate 1,2-dioxygenase (EC 1.13.11.16), encoded by BC90_RS23110. MetaNetX MNXR75896.
- H2O + 2-Hydroxy-6-oxonona-2,4-diene-1,9-dioate → H+ + 2-Oxopent-4-enoate + Succinate in the cytosol. 2-hydroxy-6-ketonona-2,4-dienedioic acid hydrolase (EC 3.7.1.-), encoded by BC90_RS23105. MetaNetX MNXR71753.
- trans-Cinnamate + H+ + NADH + O2 → cis-3-(3-carboxyethenyl)-3,5-cyclohexadiene-1,2-diol + NAD+ in the cytosol. Cinnamate dioxygenase (EC 1.14.12.19, 1.14.12.-), encoded by BC90_RS10240 or BC90_RS10235. MetaNetX MNXR1169.
- cis-3-(3-carboxyethenyl)-3,5-cyclohexadiene-1,2-diol + NAD+ → 2,3-dihydroxicinnamic acid + H+ + NADH in the cytosol. 2,3-dihydroxycinnamate dehydrogenase (EC 1.3.1.87), encoded by BC90_RS10225. MetaNetX MNXR1546.
- D-Erythrose 4-phosphate + H2O + Phosphoenolpyruvate → 2-Dehydro-3-deoxy-D-arabino-heptonate 7-phosphate + phosphate in the cytosol. 3-deoxy-D-arabino-heptulosonate 7-phosphate synthetase (EC 4.1.2.15), encoded by unknown gene and (BC90_RS15430 or BC90_RS09865 or BC90_RS20985) and unknown gene. MetaNetX MNXR1486.
- 2-Dehydro-3-deoxy-D-arabino-heptonate 7-phosphate → 3-Dehydroquinate + phosphate in the cytosol. 3-dehydroquinate synthase (EC 4.2.3.4), encoded by BC90_RS06090 or WP_000439850.1. MetaNetX MNXR1594.
- 3-Dehydroquinate → 3-Dehydroshikimate + H2O in the cytosol. 3-dehydroquinate dehydratase, irreversible (EC 4.2.1.10), encoded by BC90_RS15495. MetaNetX MNXR55233.
- 3-Dehydroshikimate + H+ + NADPH ⇌ NADP+ + Shikimate in the cytosol. shikimate dehydrogenase (EC 1.1.1.25), encoded by BC90_RS06540 or BC90_RS15500 or WP_000451238.1 or WP_000383460.1. MetaNetX MNXR55917.
- NAD+ + Shikimate ⇌ 3-Dehydroshikimate + H+ + NADH in the cytosol. shikimate:NAD+ 3-oxidoreductase, encoded by WP_000383460.1.
- ATP + Shikimate → ADP + H+ + Shikimate 5-phosphate in the cytosol. shikimate kinase (EC 2.7.1.71), encoded by 868194.3.4227_1.peg. MetaNetX MNXR4842.
- Phosphoenolpyruvate + Shikimate 5-phosphate ⇌ 5-O-(1-Carboxyvinyl)-3-phosphoshikimate + phosphate in the cytosol. 3-phosphoshikimate 1-carboxyvinyltransferase (EC 2.5.1.19), encoded by 868194.3.1211_6.peg. MetaNetX MNXR4464.
- 5-O-(1-Carboxyvinyl)-3-phosphoshikimate → chorismate + phosphate in the cytosol. chorismate synthase (EC 4.2.3.5), encoded by 868194.3.3095_9.peg. MetaNetX MNXR1160.
- chorismate → Prephenate in the cytosol. chorismate mutase (EC 5.4.99.5), encoded by 868194.3.3402_10_13.peg or 868194.3.3403_10_23.peg or 868194.3.571_10.peg. MetaNetX MNXR1159.
- L-Arogenate + 2-Oxoglutarate ⇌ L-glutamate + Prephenate in the cytosol. L-arogenate aminotransferase, encoded by WP_001297164.1 or BC90_RS07525.
- 2-Oxoglutarate + L-phenylalanine ⇌ L-glutamate + keto-phenylpyruvate in the cytosol. Phenylalanine Transaminase (EC 2.6.1.1, 2.6.1.42, 2.6.1.5, 2.6.1.57, 2.6.1.58, 2.6.1.9), encoded by 868194.3.1234_21.peg or 868194.3.1926_21.peg or 868194.3.1927_21.peg or 868194.3.2684_20.peg or 868194.3.5031_16.peg. Rhea 25155; KEGG R00694; MetaNetX MNXR102631.
- O2 + keto-phenylpyruvate → 2-Hydroxyphenylacetate + CO2 in the cytosol. Phenylpyruvate:Oxygen Oxidoreductase (Hydroxylating, Decarboxylating) (EC 1.13.11.27), encoded by BC90_RS01115 or BC90_RS01115. Rhea 31110; KEGG R01372; MetaNetX MNXR103126.
- L-Arogenate + Oxaloacetate ⇌ L-aspartate + Prephenate in the cytosol. L-arogenate:2-oxoglutarate aminotransferase (EC 2.6.1.57), encoded by 868194.3.1234_21.peg or 868194.3.1926_21.peg or 868194.3.1927_21.peg or 868194.3.2684_20.peg or 868194.3.5031_16.peg. MetaNetX MNXR8691.
- H+ + Prephenate → CO2 + H2O + keto-phenylpyruvate in the cytosol. prephenate dehydratase (EC 4.2.1.51), encoded by 868194.3.3402_10_13.peg. MetaNetX MNXR4404.
- NADP+ + Quinate ⇌ 3-Dehydroquinate + H+ + NADPH in the cytosol. L-quinate:NADP+ 3-oxidoreductase, encoded by WP_000383460.1.
- NAD+ + Quinate ⇌ 3-Dehydroquinate + H+ + NADH in the cytosol. Quinate:NAD+ 5-oxidoreductase, encoded by WP_000383460.1.
- H+ + Melilotate + NADH + O2 → 3-(2,3-Dihydroxyphenyl)propanoate + H2O + NAD+ in the cytosol. Melilotate 3-monooxygenase (EC 1.14.13.4), encoded by BC90_RS23115. MetaNetX MNXR7422.
- H+ + L-phenylalanine → CO2 + 2-phenylethanamine in the cytosol. L-Phenylalanine Carboxy-Lyase (EC 4.1.1.28, 4.1.1.53), encoded by WP_001005579.1 or BC90_RS03140. Rhea 19720; KEGG R00699; MetaNetX MNXR102650.
- H+ + NADH + O2 + Phenylpropanoate → cis-3-(3-carboxyethyl)-3,5-cyclohexadiene-1,2-diol + NAD+ in the cytosol. Phenylpropanoate Dioxygenase (EC 1.14.12.19), encoded by BC90_RS10240 or BC90_RS10235 or (BC90_RS10230 and BC90_RS10220). MetaNetX MNXR4410.
- cis-3-(3-carboxyethyl)-3,5-cyclohexadiene-1,2-diol + NAD+ → 3-(2,3-Dihydroxyphenyl)propanoate + H+ + NADH in the cytosol. 2,3-dihydroxyphenylpropionate dehydrogenase (EC 1.3.1.87), encoded by BC90_RS10225. MetaNetX MNXR1582.
- H2O + NAD+ + phenylacetaldehyde → 2 H+ + NADH + phenylacetate in the cytosol. Phenylacetaldehyde:NAD+ Oxidoreductase Phenylalanine Metabolism Styrene Degradation (EC 1.2.1.5), encoded by BC90_RS16830. MetaNetX MNXR652.
- ATP + CoA + phenylacetate → AMP + phenylacetyl-CoA(4-) + Diphosphate in the cytosol. Phenylacetate Coenzyme A Ligase (EC 6.2.1.30), encoded by BC90_RS16770. Rhea 20959; KEGG R02539; MetaNetX MNXR102315.
- H2O + O2 + phenylacetyl-CoA(4-) → cis-dihydrodiol derivative of phenylacetyl-CoA in the cytosol. predicted multicomponent oxygenase/reductase subunit for phenylacetic acid degradation (EC 1.14.13.149), no gene assigned.
- CoA + cis-dihydrodiol derivative of phenylacetyl-CoA + H2O → Acetyl-CoA + 3-hydroxyadipyl-CoA in the cytosol. Beta-ketoadipyl-CoA thiolase (EC 2.3.1.16), no gene assigned.

Genes: BC90_RS23115, 868194.3.3402_10_13.peg, 868194.3.3403_10_23.peg, 868194.3.571_10.peg, 868194.3.3095_9.peg, BC90_RS10240, BC90_RS10235, BC90_RS15430, BC90_RS09865, BC90_RS20985, BC90_RS10225, BC90_RS23110, BC90_RS06090, WP_000439850.1, BC90_RS15495, BC90_RS23105, WP_001013499.1, BC90_RS23090, WP_001297164.1, BC90_RS07525, 868194.3.1234_21.peg, 868194.3.1926_21.peg, 868194.3.1927_21.peg, 868194.3.2684_20.peg, 868194.3.5031_16.peg, BC90_RS23100, WP_000160720.1, BC90_RS16770, WP_001005579.1, BC90_RS03140, BC90_RS01115, BC90_RS10230, BC90_RS10220, 868194.3.1211_6.peg, WP_000383460.1, BC90_RS06540, BC90_RS15500, WP_000451238.1, 868194.3.4227_1.peg, BC90_RS16830